KBase model GCF_000208385.1: Lipopolysaccharide biosynthesis
Organism: Parasphaerochaeta coccoides DSM 17374
16 reactions.
The model file names no subsystems; reactions are grouped by the subsystem or pathway that their identifiers have in BiGG, VMH, KEGG or MetaCyc, so a group may be only a fragment of its pathway.

reaction | equation | compartment | EC | gene rule | PMID
CTP:3-deoxy-D-manno-octulosonate cytidylyltransferase | CTP + KDO => PPi + H+ + CMP-KDO | cytosol | 2.7.7.38 | - | -
CMP-3-deoxy-D-manno-oct-2-ulosonate:(KDO)-lipid IVA 3-deoxy-D-manno-oct-2-ulosonate transferase | CMP-KDO + KDO-lipid IV(A) => CMP + H+ + kdo2-lipid iva | cytosol | 2.4.99.13 | - | -
Endotoxin Synthesis (lauroyl transferase) | kdo2-lipid iva + Dodecanoyl-ACP => Lauroyl-KDO2-lipid IV(A) + ACP | cytosol | 2.3.1.-, 2.3.1.241 | - | -
Endotoxin Synthesis (myristoyl transferase) | Lauroyl-KDO2-lipid IV(A) + Myristoyl-ACP => kdo2-lipid a + ACP | cytosol | 2.3.1.- | - | -
CMP-3-deoxy-D-manno-oct-2-ulosonate:lipid IVA 3-deoxy-D-manno-oct-2-ulosonate transferase | CMP-KDO + Lipid IV(A) => CMP + H+ + KDO-lipid IV(A) | cytosol | 2.4.99.12 | - | -
D-glycero-beta-D-manno-heptose-7-phosphate aldose-ketose-isomerase | Sedoheptulose7-phosphate => D-Glycero-D-manno-heptose7-phosphate | cytosol | 5.3.1.28 | - | -
ATP:D-glycero-beta-D-manno-heptose 7-phosphate 1-phosphotransferase | ATP + D-Glycero-D-manno-heptose7-phosphate => ADP + H+ + D-Glycero-D-manno-heptose1-7-bisphosphate | cytosol | 2.7.1.167 | - | -
D-glycero-beta-D-manno-heptose 1,7-bisphosphate 7-phosphohydrolase | H2O + D-Glycero-D-manno-heptose1-7-bisphosphate => Phosphate + D-Glycero-D-manno-heptose1-phosphate | cytosol | 3.1.3.82 | - | -
ATP:D-glycero-beta-D-manno-heptose 1-phosphate adenylyltransferase | ATP + D-Glycero-D-manno-heptose1-phosphate => PPi + ADP-D-glycero-D-manno-heptose | cytosol | 2.7.7.70 | - | -
ADP-D-glycero-D-manno-heptose 6-epimerase | ADP-D-glycero-D-manno-heptose => ADP-L-glycero-D-manno-heptose | cytosol | 5.1.3.20 | - | -
(R)-3-Hydroxytetradecanoly-[acyl-carrier-protein]:UDP-N-acetyl-glucosamine 3-O-(3-hydroxytetradecanoyl)transferase | UDP-N-acetylglucosamine + H+ + HMA => UDP-3-O-(beta-hydroxymyristoyl)-N-acetylglucosamine + ACP | cytosol | 2.3.1.129 | - | -
UDP-3-O-[(3R)-3-hydroxymyristoyl]-N-acetylglucosamine amidohydrolase | H2O + UDP-3-O-(beta-hydroxymyristoyl)-N-acetylglucosamine => Acetate + UDP-3-O-(beta-hydroxymyristoyl)-D-glucosamine | cytosol | 3.5.1.108 | - | -
(3R)-3-hydroxymyristoyl-[acyl-carrier protein]:UDP-3-O-[(3R)-3-hydroxymyristoyl]-alpha-D-glucosamine N-acetyltransferase | UDP-3-O-(beta-hydroxymyristoyl)-D-glucosamine + HMA => UDP-2,3-bis(3-hydroxytetradecanoyl)glucosamine + ACP | cytosol | 2.3.1.191 | - | -
UDP-2,3-bis(3-hydroxytetradecanoyl)glucosamine:2,3-bis-(3-hydroxytetradecanoyl)-alpha-D-glucosaminyl-1-phosphate 2,3-bis(3-hydroxytetradecanoyl)-glucosaminyltransferase | UDP-2,3-bis(3-hydroxytetradecanoyl)glucosamine + Lipid X => UDP + Lipid A disaccharide | cytosol | 2.4.1.182 | - | -
ATP:2,3,2',3'-tetrakis(3-hydroxytetradecanoyl)-D-glucosaminyl-beta-D-1,6-glucosaminyl-alpha-phosphate 4-O'-phosphotransferase | ATP + Lipid A disaccharide => ADP + H+ + Lipid IV(A) | cytosol | 2.7.1.130 | - | -
UDP-2,3-bis[(3R)-3-hydroxymyristoyl]-alpha-D-glucosamine 2,3-bis[(3R)-3-hydroxymyristoyl]-beta-D-glucosaminyl 1-phosphate phosphohydrolase | H2O + UDP-2,3-bis(3-hydroxytetradecanoyl)glucosamine => 2 H+ + UMP + Lipid X | cytosol | 3.6.1.54 | - | -